One subsystem of SR_BR (itsamit/BovineGut), a genome-scale metabolic model of an organism or community that the file does not name: 21 reactions and 11 genes.
The model file names no subsystems; reactions are grouped by the subsystem or pathway that their identifiers have in BiGG, VMH, KEGG or MetaCyc, so a group may be only a fragment of its pathway.

1. 3-Isopropylmalate hydro-lyase, EC 4.2.1.33
   3-Isopropylmalate <=> 2-Isopropylmaleate + H2O  (c0sr)
   Genes: fig|6666666.1104745.peg.2853 or fig|6666666.1104745.peg.2852 or ((fig|6666666.1104745.peg.2852) and (fig|6666666.1104745.peg.2853))

2. 2-Isopropylmalate hydro-lyase, EC 4.2.1.33
   2-Isopropylmalate <=> H2O + 2-Isopropylmaleate  (c0sr)
   Genes: fig|6666666.1104745.peg.2853 or fig|6666666.1104745.peg.2852 or ((fig|6666666.1104745.peg.2853) and (fig|6666666.1104745.peg.2852))

3. 3-Isopropylmalate:NAD+ oxidoreductase, EC 1.1.1.85
   NAD + 3-Isopropylmalate <=> 2-isopropyl-3-oxosuccinate + NADH + H+  (c0sr)
   Genes: fig|6666666.1104745.peg.2854 or fig|6666666.1104745.peg.2854

4. 2-Oxo-4-methyl-3-carboxypentanoate decarboxylation
   H+ + 2-isopropyl-3-oxosuccinate => 4MOP + CO2  (c0sr)
   Genes: fig|6666666.1104745.peg.2854

5. 2 3 Dihydroxy 3 methylpentanoate hydro lyase, EC 4.2.1.9
   2,3-Dihydroxy-3-methylvalerate => H2O + 3MOP  (c0sr)
   Genes: fig|6666666.1104745.peg.2449

6. 2R 3S 3 methylmalate NAD plus oxidoreductase, EC 1.1.1.85
   NADH + CO2 + 2-Oxobutyrate <=> D-erythro-3-Methylmalate + NAD  (c0sr)
   Genes: fig|6666666.1104745.peg.2854

7. pyruvate:pyruvate acetaldehydetransferase (decarboxylating), EC 2.2.1.6, 4.1.3.18
   2 Pyruvate + H+ => (2S)-2-hydroxy-2-methyl-3-oxobutanoate + CO2  (c0sr)

8. (R)-2,3-Dihydroxy-3-methylbutanoate hydro-lyase, EC 4.2.1.9
   (2R)-2,3-dihydroxy-3-methylbutanoate => H2O + 3-Methyl-2-oxobutanoate  (c0sr)

9. acetyl CoA 3 methyl 2 oxobutanoate C acetyltransferase thioester hydrolysing carboxymethyl forming, EC 2.3.3.13, 4.1.3.12
   H2O + Acetyl-CoA + 3-Methyl-2-oxobutanoate => 2-Isopropylmalate + CoA + H+  (c0sr)
   Genes: fig|6666666.1104745.peg.1400

10. (S)-2-Aceto-2-hydroxybutanoate:NADP+ oxidoreductase (isomerizing), EC 1.1.1.86, 5.4.99.3
   2-Aceto-2-hydroxybutanoate <=> (R)-3-Hydroxy-3-methyl-2-oxopentanoate  (c0sr)

11. (R)-2,3-Dihydroxy-3-methylpentanoate:NADP+ oxidoreductase (isomerizing), EC 1.1.1.86
   NADP + 2,3-Dihydroxy-3-methylvalerate <=> NADPH + H+ + (R)-3-Hydroxy-3-methyl-2-oxopentanoate  (c0sr)

12. L-Valine:pyruvate aminotransferase, EC 2.6.1.66
   L-Valine + Pyruvate <=> L-Alanine + 3-Methyl-2-oxobutanoate  (c0br)
   Genes: fig|6666666.1104739.peg.1222

13. acetyl CoA 3 methyl 2 oxobutanoate C acetyltransferase thioester hydrolysing carboxymethyl forming, EC 2.3.3.13, 4.1.3.12
   H2O + Acetyl-CoA + 3-Methyl-2-oxobutanoate => 2-Isopropylmalate + CoA + H+  (c0br)
   Genes: fig|6666666.1104739.peg.1033

14. 2-Isopropylmalate hydro-lyase, EC 4.2.1.33
   2-Isopropylmalate <=> H2O + 2-Isopropylmaleate  (c0br)
   Genes: fig|6666666.1104739.peg.1926 or fig|6666666.1104739.peg.1925 or ((fig|6666666.1104739.peg.1925) and (fig|6666666.1104739.peg.1926))

15. 3-Isopropylmalate hydro-lyase, EC 4.2.1.33
   3-Isopropylmalate <=> 2-Isopropylmaleate + H2O  (c0br)
   Genes: fig|6666666.1104739.peg.1926 or fig|6666666.1104739.peg.1925 or ((fig|6666666.1104739.peg.1925) and (fig|6666666.1104739.peg.1926))

16. 3-Isopropylmalate:NAD+ oxidoreductase, EC 1.1.1.85
   NAD + 3-Isopropylmalate <=> 2-isopropyl-3-oxosuccinate + NADH + H+  (c0br)
   Genes: fig|6666666.1104739.peg.1848 or fig|6666666.1104739.peg.1848

17. 2-Oxo-4-methyl-3-carboxypentanoate decarboxylation
   H+ + 2-isopropyl-3-oxosuccinate => 4MOP + CO2  (c0br)
   Genes: fig|6666666.1104739.peg.1848

18. 2 3 Dihydroxy 3 methylpentanoate hydro lyase, EC 4.2.1.9
   2,3-Dihydroxy-3-methylvalerate => H2O + 3MOP  (c0br)
   Genes: fig|6666666.1104739.peg.798

19. 2R 3S 3 methylmalate NAD plus oxidoreductase, EC 1.1.1.85
   NADH + CO2 + 2-Oxobutyrate <=> D-erythro-3-Methylmalate + NAD  (c0br)
   Genes: fig|6666666.1104739.peg.1848

20. pyruvate:pyruvate acetaldehydetransferase (decarboxylating), EC 2.2.1.6, 4.1.3.18
   2 Pyruvate + H+ => (2S)-2-hydroxy-2-methyl-3-oxobutanoate + CO2  (c0br)

21. (R)-2,3-Dihydroxy-3-methylbutanoate hydro-lyase, EC 4.2.1.9
   (2R)-2,3-dihydroxy-3-methylbutanoate => H2O + 3-Methyl-2-oxobutanoate  (c0br)

Genes: fig|6666666.1104745.peg.1400, fig|6666666.1104745.peg.2853, fig|6666666.1104745.peg.2852, fig|6666666.1104745.peg.2854, fig|6666666.1104745.peg.2449, fig|6666666.1104739.peg.1033, fig|6666666.1104739.peg.1222, fig|6666666.1104739.peg.1926, fig|6666666.1104739.peg.1925, fig|6666666.1104739.peg.1848, fig|6666666.1104739.peg.798

Subsystem: Valine, leucine and isoleucine biosynthesis